model_updatedBiggDatabase (BioSystemsUM/bit-analysis): Reactions with no subsystem (part 1 of 5)
Organism: an organism or community that the file does not name
793 reactions and 274 genes.

1. h2o c+6pgg c→g6p c+glc D c
   6pgg c 6-Phospho-beta-D-glucosyl-(1,4)-D-glucose + h2o c H2O H2O → glc D c D-Glucose + g6p c D-Glucose 6-phosphate  (cytosol)
   Genes: WP_167316235

2. g6p c⇌f6p c, EC 5.3.1.9
   g6p c D-Glucose 6-phosphate ⇌ f6p c D-Fructose 6-phosphate  (cytosol)
   Genes: WP_014621107

3. f6p c+gln L c→gam6p c+glu L c, EC 2.6.1.16
   f6p c D-Fructose 6-phosphate + gln L c L-Glutamine → gam6p c D-Glucosamine 6-phosphate + glu L c L-Glutamate  (cytosol)
   Genes: WP_014621492

4. gam1p c⇌gam6p c, EC 5.4.2.10
   gam1p c D-Glucosamine 1-phosphate ⇌ gam6p c D-Glucosamine 6-phosphate  (cytosol)
   Genes: WP_011226155

5. gam6p c+h2o c→f6p c+nh4 c, EC 3.5.99.6
   gam6p c D-Glucosamine 6-phosphate + h2o c H2O H2O → f6p c D-Fructose 6-phosphate + nh4 c Ammonium  (cytosol)
   Genes: WP_041829023

6. atp c+f6p c→adp c+fdp c+h c, EC 2.7.1.11
   atp c ATP C10H12N5O13P3 + f6p c D-Fructose 6-phosphate → adp c ADP C10H12N5O10P2 + h c H+ + fdp c D-Fructose 1,6-bisphosphate  (cytosol)
   Genes: WP_011681243 or WP_014608013

7. fdp c⇌dhap c+g3p c, EC 4.1.2.13
   fdp c D-Fructose 1,6-bisphosphate ⇌ g3p c Glyceraldehyde 3-phosphate + dhap c Dihydroxyacetone phosphate  (cytosol)
   Genes: WP_014608782

8. f1p c⇌dhap c+glyald c, EC 4.1.2.13
   f1p c D-Fructose 1-phosphate ⇌ glyald c D-Glyceraldehyde + dhap c Dihydroxyacetone phosphate  (cytosol)
   Genes: WP_014608782

9. dhap c+h c+nadh c→glyc3p c+nad c, EC 1.1.1.94, 1.1.1.8
   h c H+ + nadh c Nicotinamide adenine dinucleotide - reduced + dhap c Dihydroxyacetone phosphate → glyc3p c Glycerol 3-phosphate + nad c Nicotinamide adenine dinucleotide  (cytosol)
   Genes: WP_011226601

10. glyc3p c+ocdceap c→1odec11eg3p c+h c+pi c
   glyc3p c Glycerol 3-phosphate + ocdceap c Octadecanoyl-phosphate (n-C18:1) → pi c Phosphate + h c H+ + 1odec11eg3p c 1-octadec-11-enoyl-sn-glycerol 3-phosphate  (cytosol)
   Genes: WP_002950167

11. h c+nadh c+46dh25dohxn c→2ddglcn c+nad c
   h c H+ + nadh c Nicotinamide adenine dinucleotide - reduced + 46dh25dohxn c 4S 4 6 Dihydroxy 2 5 dioxohexanoate C6H7O6 → 2ddglcn c 2-Dehydro-3-deoxy-D-gluconate + nad c Nicotinamide adenine dinucleotide  (cytosol)
   Genes: WP_002949780

12. btal c+h2o c+nad c→but c+2.0h c+nadh c
   btal c Butanal C4H8O + nad c Nicotinamide adenine dinucleotide + h2o c H2O H2O → 2 h c H+ + nadh c Nicotinamide adenine dinucleotide - reduced + but c Butyrate (n-C4:0)  (cytosol)
   Genes: WP_002951091

13. gthox c+h c+nadph c→2.0gthrd c+nadp c, EC 1.8.1.7
   h c H+ + nadph c Nicotinamide adenine dinucleotide phosphate - reduced + gthox c Oxidized glutathione → nadp c Nicotinamide adenine dinucleotide phosphate + 2 gthrd c Reduced glutathione  (cytosol)
   Genes: WP_014621191 or WP_014608095

14. 2.0gthrd c+scys L c→cys L c+gthox c+h c+so3 c
   2 gthrd c Reduced glutathione + scys L c S-Sulfo-L-cysteine → h c H+ + gthox c Oxidized glutathione + cys L c L-Cysteine + so3 c Sulfite  (cytosol)

15. cys L c+sufse c→ala L c+sufsesh c
   sufse c SufSE sulfur acceptor complex + cys L c L-Cysteine → ala L c L-Alanine + sufsesh c SufSE with bound sulfur  (cytosol)

16. ala L c+pimACP c→8aonn c+ACP c+co2 c, EC 2.3.1.47
   pimACP c Pimeloyl-[acyl-carrier protein] + ala L c L-Alanine → 8aonn c 8-Amino-7-oxononanoate + co2 c CO2 CO2 + ACP c Acyl carrier protein  (cytosol)
   Genes: WP_152902827

17. 8aonn c+amet c⇌amob c+dann c, EC 2.6.1.62
   8aonn c 8-Amino-7-oxononanoate + amet c S-Adenosyl-L-methionine ⇌ dann c 7,8-Diaminononanoate + amob c S-Adenosyl-4-methylthio-2-oxobutanoate  (cytosol)
   Genes: WP_011680827

18. ala L c+h c+pmcoa c⇌8aonn c+co2 c+coa c, EC 2.3.1.47
   pmcoa c Pimeloyl-CoA + h c H+ + ala L c L-Alanine ⇌ 8aonn c 8-Amino-7-oxononanoate + co2 c CO2 CO2 + coa c Coenzyme A  (cytosol)
   Genes: WP_152902827

19. accoa c+pi c⇌actp c+coa c, EC 2.3.1.8
   pi c Phosphate + accoa c Acetyl-CoA ⇌ actp c Acetyl phosphate + coa c Coenzyme A  (cytosol)
   Genes: WP_024703942

20. ac c+atp c⇌actp c+adp c, EC 2.7.2.1, 2.7.2.15
   ac c Acetate + atp c ATP C10H12N5O13P3 ⇌ adp c ADP C10H12N5O10P2 + actp c Acetyl phosphate  (cytosol)
   Genes: WP_011225271 or WP_014622001

21. atp c+coa c+hdca c⇌amp c+pmtcoa c+ppi c, EC 6.2.1.3
   hdca c Hexadecanoate (n-C16:0) + atp c ATP C10H12N5O13P3 + coa c Coenzyme A ⇌ amp c AMP C10H12N5O7P + ppi c Diphosphate + pmtcoa c Palmitoyl-CoA (n-C16:0CoA)  (cytosol)
   Genes: WP_011681022

22. glyc3p c+0.1pmtcoa c+0.03tdcoa c+0.07fa11coa c+0.17fa12coa c+0.01fa1coa c+0.2fa3coa c+0.34fa4coa c+0.05fa6coa c+0.03strcoa c→coa c+0.011ag3p BS c
   0.17 fa12coa c Anteiso C170 CoA C38H64N7O17P3S1 + 0.03 strcoa c Stearyl CoA n C180CoA C39H66N7O17P3S + 0.2 fa3coa c Iso C150 CoA C36H60N7O17P3S1 + 0.07 fa11coa c Iso C170 CoA C38H64N7O17P3S1 + glyc3p c Glycerol 3-phosphate + 0.01 fa1coa c Iso C140 CoA C35H58N7O17P3S1 + 0.34 fa4coa c Anteiso C150 CoA C36H60N7O17P3S1 + 0.03 tdcoa c Tetradecanoyl-CoA (n-C14:0CoA) + 0.05 fa6coa c Iso C160 CoA C37H62N7O17P3S1 + 0.1 pmtcoa c Palmitoyl-CoA (n-C16:0CoA) → 0.01 1ag3p BS c 1 Acyl sn glycerol 3 phsophate C1868H3636O700P100 + coa c Coenzyme A  (cytosol)

23. accoa c+gly c⇌2aobut c+coa c, EC 2.3.1.37, 2.3.1.29
   accoa c Acetyl-CoA + gly c Glycine ⇌ 2aobut c L-2-Amino-3-oxobutanoate + coa c Coenzyme A  (cytosol)
   Genes: WP_152902827

24. athr L c+nadp c⇌2aobut c+h c+nadph c, EC 1.1.1.381
   nadp c Nicotinamide adenine dinucleotide phosphate + athr L c L-Allo-threonine ⇌ h c H+ + nadph c Nicotinamide adenine dinucleotide phosphate - reduced + 2aobut c L-2-Amino-3-oxobutanoate  (cytosol)
   Genes: WP_014621399

25. ctp c+h c+0.0112dag3p BS c→ppi c+0.01cdpdag BS c
   h c H+ + 0.01 12dag3p BS c 1 2 diacyl sn glycerol 3 phosphate C3436H6572O800P100 + ctp c CTP C9H12N3O14P3 → ppi c Diphosphate + 0.01 cdpdag BS c CDPdiacylglycerol B subtilis C4336H7772N300O1500P200  (cytosol)
   Genes: WP_014607913

26. glyc3p c+0.01cdpdag BS c→cmp c+h c+0.01pglyp BS c
   glyc3p c Glycerol 3-phosphate + 0.01 cdpdag BS c CDPdiacylglycerol B subtilis C4336H7772N300O1500P200 → h c H+ + cmp c CMP C9H12N3O8P + 0.01 pglyp BS c Phosphatidylglycerophosphate B subtilis C3736H7172O1300P200  (cytosol)
   Genes: WP_002947777

27. atp c+cmp c⇌adp c+cdp c, EC 2.7.4.25, 2.7.4.14
   cmp c CMP C9H12N3O8P + atp c ATP C10H12N5O13P3 ⇌ adp c ADP C10H12N5O10P2 + cdp c CDP C9H12N3O11P2  (cytosol)
   Genes: WP_014621653

28. cdp c+grxrd c→dcdp c+grxox c+h2o c
   cdp c CDP C9H12N3O11P2 + grxrd c Glutaredoxin (reduced) → dcdp c DCDP C9H12N3O10P2 + grxox c Glutaredoxin (oxidized) + h2o c H2O H2O  (cytosol)

29. atp c+dcmp c⇌adp c+dcdp c, EC 2.7.4.25, 2.7.4.14, 2.7.4.13
   dcmp c DCMP C9H12N3O7P + atp c ATP C10H12N5O13P3 ⇌ adp c ADP C10H12N5O10P2 + dcdp c DCDP C9H12N3O10P2  (cytosol)
   Genes: WP_014621653

30. atp c+dcdp c⇌adp c+dctp c, EC 2.7.4.6
   dcdp c DCDP C9H12N3O10P2 + atp c ATP C10H12N5O13P3 ⇌ adp c ADP C10H12N5O10P2 + dctp c DCTP C9H12N3O13P3  (cytosol)
   Genes: WP_002952136 or WP_002947909

31. dctp c+nad c→dcdp c+h c+nadp c, EC 2.7.1.23
   dctp c DCTP C9H12N3O13P3 + nad c Nicotinamide adenine dinucleotide → h c H+ + dcdp c DCDP C9H12N3O10P2 + nadp c Nicotinamide adenine dinucleotide phosphate  (cytosol)
   Genes: WP_041829076

32. galt1p c+nad c⇌h c+nadh c+tag6p D c, EC 1.1.1.251
   galt1p c Galactitol 1-phosphate + nad c Nicotinamide adenine dinucleotide ⇌ h c H+ + nadh c Nicotinamide adenine dinucleotide - reduced + tag6p D c D-Tagatose 6-phosphate  (cytosol)
   Genes: WP_011681096

33. amet c+csn c⇌ahcys c+h c+5mcsn c, EC 2.1.1.37
   csn c Cytosine + amet c S-Adenosyl-L-methionine ⇌ ahcys c S-Adenosyl-L-homocysteine + h c H+ + 5mcsn c 5-Methylcytosine  (cytosol)
   Genes: WP_041828998

34. h c+h2o c+5mcsn c→nh4 c+thym c, EC 3.5.4.1
   h c H+ + 5mcsn c 5-Methylcytosine + h2o c H2O H2O → thym c Thymine C5H6N2O2 + nh4 c Ammonium  (cytosol)
   Genes: WP_014608735

35. atp c+glu L c+nh4 c→adp c+gln L c+h c+pi c, EC 6.3.1.2
   glu L c L-Glutamate + atp c ATP C10H12N5O13P3 + nh4 c Ammonium → pi c Phosphate + adp c ADP C10H12N5O10P2 + h c H+ + gln L c L-Glutamine  (cytosol)
   Genes: WP_011681641

36. gln L c+h2o c→glu L c+nh4 c, EC 1.4.1.13, 1.4.7.1, 6.3.5.2, 6.3.5.5, 6.3.5.4, 3.5.1.38, 3.5.1.2, 4.3.3.6, 6.3.4.2
   h2o c H2O H2O + gln L c L-Glutamine → glu L c L-Glutamate + nh4 c Ammonium  (cytosol)
   Genes: WP_014621887

37. glu L c+h2o c+nad c→akg c+h c+nadh c+nh4 c, EC 1.4.1.3, 1.4.1.4, 1.4.1.2
   glu L c L-Glutamate + nad c Nicotinamide adenine dinucleotide + h2o c H2O H2O → akg c 2-Oxoglutarate + h c H+ + nadh c Nicotinamide adenine dinucleotide - reduced + nh4 c Ammonium  (cytosol)
   Genes: WP_011680803

38. akg c+sucorn c→glu L c+sucgsa c, EC 2.6.1.81
   akg c 2-Oxoglutarate + sucorn c N2-Succinyl-L-ornithine → glu L c L-Glutamate + sucgsa c N2-Succinyl-L-glutamate 5-semialdehyde  (cytosol)
   Genes: WP_011680827

39. 3php c+glu L c→akg c+pser L c, EC 2.6.1.52
   glu L c L-Glutamate + 3php c 3-Phosphohydroxypyruvate → pser L c O-Phospho-L-serine + akg c 2-Oxoglutarate  (cytosol)
   Genes: WP_011227455

40. 4abut c+akg c→glu L c+sucsal c, EC 2.6.1.19
   4abut c 4-Aminobutanoate + akg c 2-Oxoglutarate → sucsal c Succinic semialdehyde + glu L c L-Glutamate  (cytosol)
   Genes: WP_011680827

41. acorn c+glu L c⇌acglu c+orn L c, EC 2.3.1.35
   glu L c L-Glutamate + acorn c N2-Acetyl-L-ornithine ⇌ acglu c N-Acetyl-L-glutamate + orn__L_c_L Ornithine C5H13N2O2  (cytosol)
   Genes: WP_014621229

42. acglu c+atp c→acg5p c+adp c, EC 2.7.2.8
   acglu c N-Acetyl-L-glutamate + atp c ATP C10H12N5O13P3 → adp c ADP C10H12N5O10P2 + acg5p c N-Acetyl-L-glutamyl 5-phosphate  (cytosol)
   Genes: WP_014608052

43. acg5sa c+nadp c+pi c⇌acg5p c+h c+nadph c, EC 1.2.1.38
   pi c Phosphate + nadp c Nicotinamide adenine dinucleotide phosphate + acg5sa c N-Acetyl-L-glutamate 5-semialdehyde ⇌ acg5p c N-Acetyl-L-glutamyl 5-phosphate + h c H+ + nadph c Nicotinamide adenine dinucleotide phosphate - reduced  (cytosol)
   Genes: WP_014621228

44. accoa c+23.0h c+8.0malcoa c+16.0nadph c→8.0co2 c+9.0coa c+7.0h2o c+16.0nadp c+ocdca c, EC 2.3.1.41
   accoa c Acetyl-CoA + 23 h c H+ + 16 nadph c Nicotinamide adenine dinucleotide phosphate - reduced + 8 malcoa c Malonyl CoA C24H33N7O19P3S → 8 co2 c CO2 CO2 + 16 nadp c Nicotinamide adenine dinucleotide phosphate + ocdca c Octadecanoate (n-C18:0) + 7 h2o c H2O H2O + 9 coa c Coenzyme A  (cytosol)

45. 2obut c+coa c→for c+ppcoa c, EC 2.3.1.54
   2obut c 2-Oxobutanoate + coa c Coenzyme A → for c Formate + ppcoa c Propanoyl-CoA  (cytosol)

46. atp c+for c+thf c→10fthf c+adp c+pi c, EC 6.3.4.3
   for c Formate + thf c 5,6,7,8-Tetrahydrofolate + atp c ATP C10H12N5O13P3 → pi c Phosphate + adp c ADP C10H12N5O10P2 + 10fthf c 10-Formyltetrahydrofolate  (cytosol)

47. 10fthf c+gar c⇌fgam c+h c+thf c, EC 2.1.2.2
   gar c N1-(5-Phospho-D-ribosyl)glycinamide + 10fthf c 10-Formyltetrahydrofolate ⇌ h c H+ + thf c 5,6,7,8-Tetrahydrofolate + fgam c N2-Formyl-N1-(5-phospho-D-ribosyl)glycinamide  (cytosol)
   Genes: WP_011225263

48. 23dhb c+atp c+h c→23dhba c+ppi c, EC 2.7.7.58
   h c H+ + 23dhb c 2,3-Dihydroxybenzoate + atp c ATP C10H12N5O13P3 → 23dhba c (2,3-Dihydroxybenzoyl)adenylate + ppi c Diphosphate  (cytosol)
   Genes: WP_011681022

49. gal1p c+h c+utp c⇌ppi c+udpgal c, EC 2.7.7.10, 2.7.7.64
   utp c UTP C9H11N2O15P3 + h c H+ + gal1p c Alpha-D-Galactose 1-phosphate ⇌ ppi c Diphosphate + udpgal c UDPgalactose  (cytosol)
   Genes: WP_014621782

50. amp c+pppi c⇌adp c+ppi c, EC 2.7.4.3
   amp c AMP C10H12N5O7P + pppi c Inorganic triphosphate ⇌ adp c ADP C10H12N5O10P2 + ppi c Diphosphate  (cytosol)
   Genes: WP_002952136

51. g1p c+h c+utp c⇌ppi c+udpg c, EC 2.7.7.64, 2.7.7.9
   utp c UTP C9H11N2O15P3 + h c H+ + g1p c D-Glucose 1-phosphate ⇌ ppi c Diphosphate + udpg c UDPglucose  (cytosol)
   Genes: WP_014621993

52. atp c+h c+nmn c⇌nad c+ppi c, EC 2.7.7.18, 2.7.7.1
   nmn c NMN C11H14N2O8P + h c H+ + atp c ATP C10H12N5O13P3 ⇌ nad c Nicotinamide adenine dinucleotide + ppi c Diphosphate  (cytosol)
   Genes: WP_002951698

53. h2o c+nad c+hpdcal c→2.0h c+nadh c+hpdca c
   nad c Nicotinamide adenine dinucleotide + hpdcal c Heptadecanal C17H34O + h2o c H2O H2O → 2 h c H+ + nadh c Nicotinamide adenine dinucleotide - reduced + hpdca c Heptadecanoate C170 C17H33O2  (cytosol)
   Genes: WP_002951091

54. h c+malACP c→acACP c+co2 c, EC 4.1.1.87
   h c H+ + malACP c Malonyl-[acyl-carrier protein] → co2 c CO2 CO2 + acACP c Acetyl-ACP  (cytosol)
   Genes: WP_011680782

55. ACP c+accoa c⇌acACP c+coa c, EC 2.3.1.180, 2.3.1.179, 2.3.1.86, 2.3.1.85, 2.3.1.41, 2.3.1.38
   accoa c Acetyl-CoA + ACP c Acyl carrier protein ⇌ acACP c Acetyl-ACP + coa c Coenzyme A  (cytosol)

56. acACP c+h c+malACP c→ACP c+actACP c+co2 c, EC 2.3.1.180, 2.3.1.179, 2.3.1.86, 2.3.1.85, 2.3.1.41
   h c H+ + malACP c Malonyl-[acyl-carrier protein] + acACP c Acetyl-ACP → actACP c Acetoacetyl-ACP + co2 c CO2 CO2 + ACP c Acyl carrier protein  (cytosol)
   Genes: WP_011680782

57. ACP c+malcoa c⇌coa c+malACP c, EC 2.3.1.86, 2.3.1.85, 2.3.1.39
   ACP c Acyl carrier protein + malcoa c Malonyl CoA C24H33N7O19P3S ⇌ malACP c Malonyl-[acyl-carrier protein] + coa c Coenzyme A  (cytosol)

58. coa c+msa c+nad c→accoa c+co2 c+nadh c, EC 1.2.1.27, 1.2.1.18
   nad c Nicotinamide adenine dinucleotide + msa c Malonate semialdehyde + coa c Coenzyme A → accoa c Acetyl-CoA + nadh c Nicotinamide adenine dinucleotide - reduced + co2 c CO2 CO2  (cytosol)
   Genes: WP_002951091

59. accoa c+gam1p c→acgam1p c+coa c+h c, EC 2.3.1.4, 2.3.1.157
   accoa c Acetyl-CoA + gam1p c D-Glucosamine 1-phosphate → h c H+ + acgam1p c N-Acetyl-D-glucosamine 1-phosphate + coa c Coenzyme A  (cytosol)
   Genes: WP_011680891

60. acgam1p c+h c+utp c→ppi c+uacgam c, EC 2.7.7.23
   utp c UTP C9H11N2O15P3 + h c H+ + acgam1p c N-Acetyl-D-glucosamine 1-phosphate → uacgam c UDP-N-acetyl-D-glucosamine + ppi c Diphosphate  (cytosol)
   Genes: WP_011680891

61. atp c+coa c+fa11 c⇌amp c+ppi c+fa11coa c
   fa11 c Fatty acid (Iso-C17:0) + atp c ATP C10H12N5O13P3 + coa c Coenzyme A ⇌ amp c AMP C10H12N5O7P + fa11coa c Iso C170 CoA C38H64N7O17P3S1 + ppi c Diphosphate  (cytosol)
   Genes: WP_011681022

62. atp c+coa c+fa10 c⇌amp c+ppi c+fa10coa c
   fa10 c Fatty acid (Anteiso-C17:1) + atp c ATP C10H12N5O13P3 + coa c Coenzyme A ⇌ amp c AMP C10H12N5O7P + ppi c Diphosphate + fa10coa c Anteiso C171 CoA C38H62N7O17P3S1  (cytosol)
   Genes: WP_011681022

63. atp c+coa c+fa5 c⇌amp c+ppi c+fa5coa c
   atp c ATP C10H12N5O13P3 + fa5 c Fatty acid (Iso-C16:1) + coa c Coenzyme A ⇌ amp c AMP C10H12N5O7P + ppi c Diphosphate + fa5coa c Iso C161 CoA C37H60N7O17P3S1  (cytosol)
   Genes: WP_011681022

64. atp c+coa c+fa12 c⇌amp c+ppi c+fa12coa c
   fa12 c Fatty acid (Anteiso-C17:0) + atp c ATP C10H12N5O13P3 + coa c Coenzyme A ⇌ amp c AMP C10H12N5O7P + fa12coa c Anteiso C170 CoA C38H64N7O17P3S1 + ppi c Diphosphate  (cytosol)
   Genes: WP_011681022

65. atp c+coa c+fa3 c⇌amp c+ppi c+fa3coa c
   fa3 c Fatty acid (Iso-C15:0) + atp c ATP C10H12N5O13P3 + coa c Coenzyme A ⇌ amp c AMP C10H12N5O7P + fa3coa c Iso C150 CoA C36H60N7O17P3S1 + ppi c Diphosphate  (cytosol)
   Genes: WP_011681022

66. atp c+coa c+fa4 c⇌amp c+ppi c+fa4coa c
   atp c ATP C10H12N5O13P3 + fa4 c Fatty acid (Anteiso-C15:0) + coa c Coenzyme A ⇌ amp c AMP C10H12N5O7P + ppi c Diphosphate + fa4coa c Anteiso C150 CoA C36H60N7O17P3S1  (cytosol)
   Genes: WP_011681022

67. atp c+h c+nicrnt c⇌dnad c+ppi c, EC 2.7.7.18, 2.7.7.1
   h c H+ + nicrnt c Nicotinate D-ribonucleotide + atp c ATP C10H12N5O13P3 ⇌ dnad c Deamino-NAD+ + ppi c Diphosphate  (cytosol)
   Genes: WP_002951698

68. atp c+dnad c+nh4 c→amp c+h c+nad c+ppi c, EC 6.3.5.1, 6.3.1.5
   dnad c Deamino-NAD+ + atp c ATP C10H12N5O13P3 + nh4 c Ammonium → amp c AMP C10H12N5O7P + h c H+ + nad c Nicotinamide adenine dinucleotide + ppi c Diphosphate  (cytosol)
   Genes: WP_002949400

69. 16.0h c+6.0malcoa c+11.0nadph c+2mbcoa c→6.0co2 c+7.0coa c+5.0h2o c+11.0nadp c+fa10 c, EC 2.3.1.41
   2mbcoa c 2-Methylbutanoyl-CoA + 16 h c H+ + 11 nadph c Nicotinamide adenine dinucleotide phosphate - reduced + 6 malcoa c Malonyl CoA C24H33N7O19P3S → 6 co2 c CO2 CO2 + 11 nadp c Nicotinamide adenine dinucleotide phosphate + fa10 c Fatty acid (Anteiso-C17:1) + 5 h2o c H2O H2O + 7 coa c Coenzyme A  (cytosol)

70. atp c+coa c+crn c→adp c+crncoa c+pi c
   crn c L-Carnitine + atp c ATP C10H12N5O13P3 + coa c Coenzyme A → pi c Phosphate + adp c ADP C10H12N5O10P2 + crncoa c L-Carnitinyl-CoA  (cytosol)
   Genes: WP_011681022

71. crncoa c⇌ctbtcoa c+h2o c, EC 4.2.1.149
   crncoa c L-Carnitinyl-CoA ⇌ ctbtcoa c Crotonobetainyl-CoA + h2o c H2O H2O  (cytosol)
   Genes: WP_002949770

72. crncoa c⇌crnDcoa c
   crncoa c L-Carnitinyl-CoA ⇌ crnDcoa c D-carnitinyl-CoA  (cytosol)
   Genes: WP_002949770

73. ins c+pi c⇌hxan c+r1p c, EC 2.4.2.1, 2.4.2.15
   pi c Phosphate + ins c Inosine ⇌ r1p c Alpha-D-Ribose 1-phosphate + hxan c Hypoxanthine  (cytosol)
   Genes: WP_014621642 or WP_011681179

74. hxan c+prpp c→imp c+ppi c, EC 2.4.2.8
   prpp c 5-Phospho-alpha-D-ribose 1-diphosphate + hxan c Hypoxanthine → imp c IMP C10H11N4O8P + ppi c Diphosphate  (cytosol)
   Genes: WP_002948598

75. h2o c+imp c+nad c→h c+nadh c+xmp c, EC 1.1.1.205
   imp c IMP C10H11N4O8P + nad c Nicotinamide adenine dinucleotide + h2o c H2O H2O → h c H+ + nadh c Nicotinamide adenine dinucleotide - reduced + xmp c Xanthosine 5'-phosphate  (cytosol)
   Genes: WP_011227627

76. h c+pi c+nebari c⇌r1p c+purine c, EC 2.4.2.1
   pi c Phosphate + h c H+ + nebari c Nebularine C10H12N4O4 ⇌ purine c Purine C5H5N4 + r1p c Alpha-D-Ribose 1-phosphate  (cytosol)
   Genes: WP_014621642 or WP_011681179

77. pi c+rnam c⇌h c+ncam c+r1p c, EC 2.4.2.1
   pi c Phosphate + rnam c N Ribosylnicotinamide C11H15N2O5 ⇌ ncam c Nicotinamide + h c H+ + r1p c Alpha-D-Ribose 1-phosphate  (cytosol)
   Genes: WP_014621642 or WP_011681179

78. 2cpr5p c+h c→3ig3p c+co2 c+h2o c, EC 4.1.1.48
   2cpr5p c 1-(2-Carboxyphenylamino)-1-deoxy-D-ribulose 5-phosphate + h c H+ → co2 c CO2 CO2 + 3ig3p c C'-(3-Indolyl)-glycerol 3-phosphate + h2o c H2O H2O  (cytosol)
   Genes: WP_011681518

79. 3ig3p c→g3p c+indole c, EC 4.1.2.8, 4.2.1.20
   3ig3p c C'-(3-Indolyl)-glycerol 3-phosphate → g3p c Glyceraldehyde 3-phosphate + indole c Indole  (cytosol)

80. r5p c+xu5p D c⇌g3p c+s7p c, EC 2.2.1.1
   r5p c Alpha-D-Ribose 5-phosphate + xu5p D c D-Xylulose 5-phosphate ⇌ g3p c Glyceraldehyde 3-phosphate + s7p c Sedoheptulose 7-phosphate  (cytosol)
   Genes: WP_011680734

81. 13dpg c+h c+nadph c⇌g3p c+nadp c+pi c, EC 1.2.1.59, 1.2.1.13
   13dpg c 3-Phospho-D-glyceroyl phosphate + h c H+ + nadph c Nicotinamide adenine dinucleotide phosphate - reduced ⇌ pi c Phosphate + nadp c Nicotinamide adenine dinucleotide phosphate + g3p c Glyceraldehyde 3-phosphate  (cytosol)
   Genes: WP_014621967

82. tagdp D c⇌dhap c+g3p c, EC 4.1.2.40
   tagdp D c D-Tagatose 1,6-biphosphate ⇌ g3p c Glyceraldehyde 3-phosphate + dhap c Dihydroxyacetone phosphate  (cytosol)

83. rml1p c⇌dhap c+lald L c, EC 4.1.2.19
   rml1p c L-Rhamnulose 1-phosphate ⇌ lald L c L-Lactaldehyde + dhap c Dihydroxyacetone phosphate  (cytosol)

84. glyc3p c+nadp c⇌dhap c+h c+nadph c, EC 1.1.1.94
   nadp c Nicotinamide adenine dinucleotide phosphate + glyc3p c Glycerol 3-phosphate ⇌ h c H+ + nadph c Nicotinamide adenine dinucleotide phosphate - reduced + dhap c Dihydroxyacetone phosphate  (cytosol)
   Genes: WP_011226601

85. dhap c⇌g3p c, EC 5.3.1.1
   dhap c Dihydroxyacetone phosphate ⇌ g3p c Glyceraldehyde 3-phosphate  (cytosol)
   Genes: WP_002946314

86. g3p c+nad c+pi c⇌13dpg c+h c+nadh c, EC 1.2.1.59, 1.2.1.12
   pi c Phosphate + g3p c Glyceraldehyde 3-phosphate + nad c Nicotinamide adenine dinucleotide ⇌ 13dpg c 3-Phospho-D-glyceroyl phosphate + h c H+ + nadh c Nicotinamide adenine dinucleotide - reduced  (cytosol)
   Genes: WP_014621967

87. 3pg c+atp c⇌13dpg c+adp c, EC 2.7.2.3
   3pg c 3-Phospho-D-glycerate + atp c ATP C10H12N5O13P3 ⇌ 13dpg c 3-Phospho-D-glyceroyl phosphate + adp c ADP C10H12N5O10P2  (cytosol)
   Genes: WP_011681644

88. dhor S c+h2o c⇌cbasp c+h c, EC 3.5.2.3
   dhor S c (S)-Dihydroorotate + h2o c H2O H2O ⇌ h c H+ + cbasp c N-Carbamoyl-L-aspartate  (cytosol)
   Genes: WP_014621598

89. actACP c+h c+nadph c⇌3haACP c+nadp c, EC 1.1.1.100
   actACP c Acetoacetyl-ACP + h c H+ + nadph c Nicotinamide adenine dinucleotide phosphate - reduced ⇌ nadp c Nicotinamide adenine dinucleotide phosphate + 3haACP c (3R)-3-Hydroxyacyl-[acyl-carrier protein]  (cytosol)
   Genes: WP_014621399 or WP_002949780

90. 3haACP c→but2eACP c+h2o c, EC 4.2.1.58
   3haACP c (3R)-3-Hydroxyacyl-[acyl-carrier protein] → but2eACP c But-2-enoyl-[acyl-carrier protein] + h2o c H2O H2O  (cytosol)
   Genes: WP_002885470

91. 3ooctdACP c+h c+nadph c⇌3hoctaACP c+nadp c, EC 1.1.1.100
   h c H+ + nadph c Nicotinamide adenine dinucleotide phosphate - reduced + 3ooctdACP c 3-Oxooctadecanoyl-[acyl-carrier protein] ⇌ 3hoctaACP c (R)-3-Hydroxyoctadecanoyl-[acyl-carrier protein] + nadp c Nicotinamide adenine dinucleotide phosphate  (cytosol)
   Genes: WP_014621399 or WP_002949780

92. 3hoctaACP c→h2o c+toctd2eACP c, EC 4.2.1.61
   3hoctaACP c (R)-3-Hydroxyoctadecanoyl-[acyl-carrier protein] → toctd2eACP c Trans-octadec-2-enoyl-[acyl-carrier protein] + h2o c H2O H2O  (cytosol)
   Genes: WP_002885470

93. 3oddecACP c+h c+nadph c⇌3hddecACP c+nadp c, EC 1.1.1.100, 2.3.1.86, 2.3.1.85
   h c H+ + nadph c Nicotinamide adenine dinucleotide phosphate - reduced + 3oddecACP c 3-Oxododecanoyl-[acyl-carrier protein] ⇌ nadp c Nicotinamide adenine dinucleotide phosphate + 3hddecACP c (R)-3-Hydroxydodecanoyl-[acyl-carrier protein]  (cytosol)
   Genes: WP_014621399 or WP_002949780

94. 3hddecACP c→h2o c+tddec2eACP c, EC 2.3.1.86, 2.3.1.85, 4.2.1.59, 4.2.1.58, 4.2.1.60, 4.2.1.61
   3hddecACP c (R)-3-Hydroxydodecanoyl-[acyl-carrier protein] → tddec2eACP c Trans-Dodec-2-enoyl-[acyl-carrier protein] + h2o c H2O H2O  (cytosol)
   Genes: WP_002885470

95. ggbutal c+h2o c+nadp c⇌gg4abut c+2.0h c+nadph c
   nadp c Nicotinamide adenine dinucleotide phosphate + ggbutal c Gamma-glutamyl-gamma-butyraldehyde + h2o c H2O H2O ⇌ 2 h c H+ + nadph c Nicotinamide adenine dinucleotide phosphate - reduced + gg4abut c Gamma-glutamyl-gamma aminobutyric acid  (cytosol)
   Genes: WP_002951091

96. h c+nadph c+opmeACP c→hpmeACP c+nadp c
   h c H+ + nadph c Nicotinamide adenine dinucleotide phosphate - reduced + opmeACP c 3-Oxo-pimeloyl-[acyl-carrier protein] methyl ester → nadp c Nicotinamide adenine dinucleotide phosphate + hpmeACP c 3-Hydroxypimeloyl-[acyl-carrier protein] methyl ester  (cytosol)
   Genes: WP_014621399 or WP_002949780

97. hpmeACP c→epmeACP c+h2o c, EC 4.2.1.59
   hpmeACP c 3-Hydroxypimeloyl-[acyl-carrier protein] methyl ester → h2o c H2O H2O + epmeACP c Enoylpimeloyl-[acyl-carrier protein] methyl ester  (cytosol)
   Genes: WP_002885470

98. h2o c+nadp c+sucsal c→2.0h c+nadph c+succ c, EC 1.2.1.79, 1.2.1.16
   sucsal c Succinic semialdehyde + nadp c Nicotinamide adenine dinucleotide phosphate + h2o c H2O H2O → 2 h c H+ + nadph c Nicotinamide adenine dinucleotide phosphate - reduced + succ c Succinate  (cytosol)
   Genes: WP_002951091

99. dttp c+g1p c+h c→dtdpglu c+ppi c, EC 2.7.7.24
   h c H+ + g1p c D-Glucose 1-phosphate + dttp c DTTP C10H13N2O14P3 → ppi c Diphosphate + dtdpglu c DTDPglucose  (cytosol)
   Genes: WP_011681286

100. dtdpglu c→dtdp4d6dg c+h2o c, EC 4.2.1.46
   dtdpglu c DTDPglucose → dtdp4d6dg c DTDP-4-dehydro-6-deoxy-D-glucose + h2o c H2O H2O  (cytosol)
   Genes: WP_011681394 or WP_014621668 or WP_002947383

101. dtdp4d6dg c→dtdp4d6dm c, EC 5.1.3.13
   dtdp4d6dg c DTDP-4-dehydro-6-deoxy-D-glucose → dtdp4d6dm c DTDP-4-dehydro-6-deoxy-L-mannose  (cytosol)
   Genes: WP_011226149

102. dtdp4d6dm c+h c+nadph c→dtdprmn c+nadp c, EC 1.1.1.133
   dtdp4d6dm c DTDP-4-dehydro-6-deoxy-L-mannose + h c H+ + nadph c Nicotinamide adenine dinucleotide phosphate - reduced → nadp c Nicotinamide adenine dinucleotide phosphate + dtdprmn c DTDP-L-rhamnose  (cytosol)
   Genes: WP_014621820

103. h2o c+nadp c+ppal c→2.0h c+nadph c+ppa c
   nadp c Nicotinamide adenine dinucleotide phosphate + h2o c H2O H2O + ppal c Propanal → 2 h c H+ + nadph c Nicotinamide adenine dinucleotide phosphate - reduced + ppa c Propionate (n-C3:0)  (cytosol)
   Genes: WP_002951091

104. ctp c+2.0flxr c+2.0h c→dctp c+2.0flxso c+h2o c
   2 h c H+ + 2 flxr c Flavodoxin reduced + ctp c CTP C9H12N3O14P3 → dctp c DCTP C9H12N3O13P3 + 2 flxso c Flavodoxin semi oxidized + h2o c H2O H2O  (cytosol)

105. dctp c+h2o c→dcmp c+h c+ppi c, EC 3.6.1.9, 3.6.1.12, 3.6.1.65
   dctp c DCTP C9H12N3O13P3 + h2o c H2O H2O → dcmp c DCMP C9H12N3O7P + h c H+ + ppi c Diphosphate  (cytosol)
   Genes: WP_014621389

106. dcmp c+h c+h2o c⇌dump c+nh4 c, EC 3.5.4.12
   dcmp c DCMP C9H12N3O7P + h c H+ + h2o c H2O H2O ⇌ dump c DUMP C9H11N2O8P + nh4 c Ammonium  (cytosol)
   Genes: WP_002951893

107. dump c+h2o c→duri c+pi c, EC 3.1.3.5, 3.1.3.89
   dump c DUMP C9H11N2O8P + h2o c H2O H2O → pi c Phosphate + duri c Deoxyuridine  (cytosol)
   Genes: WP_014608464

108. duri c+pi c⇌2dr1p c+ura c, EC 2.4.2.1, 2.4.2.2, 2.4.2.3, 2.4.2.4
   pi c Phosphate + duri c Deoxyuridine ⇌ ura c Uracil + 2dr1p c 2-Deoxy-D-ribose 1-phosphate  (cytosol)
   Genes: WP_014621642

109. dad 2 c+pi c⇌2dr1p c+ade c, EC 2.4.2.1
   pi c Phosphate + dad 2 c Deoxyadenosine ⇌ ade c Adenine + 2dr1p c 2-Deoxy-D-ribose 1-phosphate  (cytosol)
   Genes: WP_014621642 or WP_011681179

110. 2dr1p c⇌2dr5p c, EC 5.4.2.7
   2dr1p c 2-Deoxy-D-ribose 1-phosphate ⇌ 2dr5p c 2-Deoxy-D-ribose 5-phosphate  (cytosol)
   Genes: WP_014727445

111. din c+pi c⇌2dr1p c+hxan c, EC 2.4.2.1, 2.4.2.4
   pi c Phosphate + din c Deoxyinosine ⇌ 2dr1p c 2-Deoxy-D-ribose 1-phosphate + hxan c Hypoxanthine  (cytosol)
   Genes: WP_014621642 or WP_011681179

112. dgsn c+pi c⇌2dr1p c+gua c, EC 2.4.2.1, 2.4.2.4
   pi c Phosphate + dgsn c Deoxyguanosine ⇌ gua c Guanine + 2dr1p c 2-Deoxy-D-ribose 1-phosphate  (cytosol)
   Genes: WP_014621642 or WP_011681179

113. gua c+prpp c→gmp c+ppi c, EC 2.4.2.7, 2.4.2.8, 2.4.2.22
   gua c Guanine + prpp c 5-Phospho-alpha-D-ribose 1-diphosphate → gmp c GMP C10H12N5O8P + ppi c Diphosphate  (cytosol)
   Genes: WP_002948598

114. atp c+gmp c⇌adp c+gdp c, EC 2.7.4.8
   gmp c GMP C10H12N5O8P + atp c ATP C10H12N5O13P3 ⇌ adp c ADP C10H12N5O10P2 + gdp c GDP C10H12N5O11P2  (cytosol)
   Genes: WP_014608537

115. datp c+gmp c⇌dadp c+gdp c, EC 2.7.4.8
   gmp c GMP C10H12N5O8P + datp c DATP C10H12N5O12P3 ⇌ gdp c GDP C10H12N5O11P2 + dadp c DADP C10H12N5O9P2  (cytosol)
   Genes: WP_014608537

116. atp c+dadp c⇌adp c+datp c, EC 2.7.4.6
   dadp c DADP C10H12N5O9P2 + atp c ATP C10H12N5O13P3 ⇌ adp c ADP C10H12N5O10P2 + datp c DATP C10H12N5O12P3  (cytosol)
   Genes: WP_002952136 or WP_002947909

117. datp c+nad c→dadp c+h c+nadp c, EC 2.7.1.23
   datp c DATP C10H12N5O12P3 + nad c Nicotinamide adenine dinucleotide → h c H+ + nadp c Nicotinamide adenine dinucleotide phosphate + dadp c DADP C10H12N5O9P2  (cytosol)
   Genes: WP_041829076

118. atp c+damp c⇌adp c+dadp c, EC 2.7.4.3, 2.7.4.11, 2.7.4.13
   damp c DAMP C10H12N5O6P + atp c ATP C10H12N5O13P3 ⇌ adp c ADP C10H12N5O10P2 + dadp c DADP C10H12N5O9P2  (cytosol)
   Genes: WP_002952136

119. 2.0glx c+h c→2h3oppan c+co2 c, EC 4.1.1.47
   h c H+ + 2 glx c Glyoxylate → co2 c CO2 CO2 + 2h3oppan c 2-Hydroxy-3-oxopropanoate  (cytosol)
   Genes: WP_014622011 or WP_002950643

120. 5aizc c+asp L c+atp c⇌25aics c+adp c+h c+pi c, EC 6.3.2.6
   5aizc c 5-amino-1-(5-phospho-D-ribosyl)imidazole-4-carboxylate + asp L c L-Aspartate + atp c ATP C10H12N5O13P3 ⇌ pi c Phosphate + adp c ADP C10H12N5O10P2 + h c H+ + 25aics c (S)-2-[5-Amino-1-(5-phospho-D-ribosyl)imidazole-4-carboxamido]succinate  (cytosol)
   Genes: WP_011680589

121. 25aics c⇌aicar c+fum c, EC 4.3.2.2
   25aics c (S)-2-[5-Amino-1-(5-phospho-D-ribosyl)imidazole-4-carboxamido]succinate ⇌ aicar c 5-Amino-1-(5-Phospho-D-ribosyl)imidazole-4-carboxamide + fum c Fumarate  (cytosol)
   Genes: WP_002948159

122. 10fthf c+aicar c⇌fprica c+thf c, EC 2.1.2.3
   aicar c 5-Amino-1-(5-Phospho-D-ribosyl)imidazole-4-carboxamide + 10fthf c 10-Formyltetrahydrofolate ⇌ thf c 5,6,7,8-Tetrahydrofolate + fprica c 5-Formamido-1-(5-phospho-D-ribosyl)imidazole-4-carboxamide  (cytosol)
   Genes: WP_011680593

123. h2o c+imp c⇌fprica c, EC 3.5.4.10, 2.1.2.3
   imp c IMP C10H11N4O8P + h2o c H2O H2O ⇌ fprica c 5-Formamido-1-(5-phospho-D-ribosyl)imidazole-4-carboxamide  (cytosol)
   Genes: WP_011680593

124. gly c+nad c+thf c→co2 c+mlthf c+nadh c+nh4 c, EC 1.8.1.4, 1.4.4.2, 2.1.2.10
   gly c Glycine + nad c Nicotinamide adenine dinucleotide + thf c 5,6,7,8-Tetrahydrofolate → nadh c Nicotinamide adenine dinucleotide - reduced + co2 c CO2 CO2 + mlthf c 5,10-Methylenetetrahydrofolate + nh4 c Ammonium  (cytosol)

125. mlthf c+nadp c⇌methf c+nadph c, EC 1.5.1.5
   nadp c Nicotinamide adenine dinucleotide phosphate + mlthf c 5,10-Methylenetetrahydrofolate ⇌ nadph c Nicotinamide adenine dinucleotide phosphate - reduced + methf c 5,10-Methenyltetrahydrofolate  (cytosol)
   Genes: WP_014621350

126. h2o c+methf c⇌10fthf c+h c, EC 3.5.4.9, 1.5.1.15
   h2o c H2O H2O + methf c 5,10-Methenyltetrahydrofolate ⇌ h c H+ + 10fthf c 10-Formyltetrahydrofolate  (cytosol)
   Genes: WP_014621350

127. 10fthf c+mettrna c→fmettrna c+h c+thf c, EC 2.1.2.9
   mettrna c L-Methionyl-tRNA (Met) + 10fthf c 10-Formyltetrahydrofolate → h c H+ + thf c 5,6,7,8-Tetrahydrofolate + fmettrna c N-Formylmethionyl-tRNA  (cytosol)
   Genes: WP_014608534

128. dcaACP c+h c+malACP c→3oddecACP c+ACP c+co2 c, EC 2.3.1.86
   h c H+ + malACP c Malonyl-[acyl-carrier protein] + dcaACP c Decanoyl-ACP (n-C10:0ACP) → co2 c CO2 CO2 + ACP c Acyl carrier protein + 3oddecACP c 3-Oxododecanoyl-[acyl-carrier protein]  (cytosol)
   Genes: WP_011680782

129. atp c+fmn c+h c→fad c+ppi c, EC 2.7.7.2
   h c H+ + fmn c FMN C17H19N4O9P + atp c ATP C10H12N5O13P3 → fad c Flavin adenine dinucleotide oxidized + ppi c Diphosphate  (cytosol)
   Genes: WP_011681127

130. fad c+sbt D c⇌fadh2 c+srb L c, EC 1.1.99.21
   fad c Flavin adenine dinucleotide oxidized + sbt D c D-Sorbitol ⇌ srb L c L Sorbose C6H12O6 + fadh2 c Flavin adenine dinucleotide reduced  (cytosol)

131. fadh2 c+2.0fe3hox c→fad c+2.0fe2 c+2.0fe3hox un c+2.0h c
   fadh2 c Flavin adenine dinucleotide reduced + 2 fe3hox c Fe(III)hydroxamate → 2 h c H+ + fad c Flavin adenine dinucleotide oxidized + 2 fe2 c Fe2+ mitochondria + 2 fe3hox un c Fe(III)hydoxamate, unloaded  (cytosol)

132. fadh2 c+2.0fe2 c+2.0iscssh c+iscu c→fad c+6.0h c+2.0iscs c+iscu 2fe2s c
   2 iscssh c IscS with bound sulfur + fadh2 c Flavin adenine dinucleotide reduced + 2 fe2 c Fe2+ mitochondria + iscu c IscU scaffold protein → 2 iscs c IscS sulfur acceptor protein + 6 h c H+ + fad c Flavin adenine dinucleotide oxidized + iscu 2fe2s c IscU with bound [2Fe-2S] cluster  (cytosol)

133. h c+2.0pyr c→alac S c+co2 c, EC 2.2.1.6
   h c H+ + 2 pyr c Pyruvate → co2 c CO2 CO2 + alac S c (S)-2-Acetolactate  (cytosol)
   Genes: WP_014622011 or WP_002950643

134. alac S c+h c→co2 c+actn R c, EC 4.1.1.5
   h c H+ + alac S c (S)-2-Acetolactate → actn R c R Acetoin C4H8O2 + co2 c CO2 CO2  (cytosol)
   Genes: WP_011227170

135. coa c+nad c+actn R c→acald c+accoa c+h c+nadh c
   actn R c R Acetoin C4H8O2 + nad c Nicotinamide adenine dinucleotide + coa c Coenzyme A → accoa c Acetyl-CoA + acald c Acetaldehyde + h c H+ + nadh c Nicotinamide adenine dinucleotide - reduced  (cytosol)

136. acald c+h2o c+nad c→ac c+2.0h c+nadh c, EC 1.2.1.5, 1.2.1.3
   acald c Acetaldehyde + nad c Nicotinamide adenine dinucleotide + h2o c H2O H2O → ac c Acetate + 2 h c H+ + nadh c Nicotinamide adenine dinucleotide - reduced  (cytosol)
   Genes: WP_002951091

137. h2o c+26dapime c⇌26dap LL c+ac c
   26dapime c N6 Acetyl LL 2 6 diaminopimelate C9H15N2O5 + h2o c H2O H2O ⇌ ac c Acetate + 26dap LL c LL-2,6-Diaminoheptanedioate  (cytosol)
   Genes: WP_014621327 or WP_011681671

138. acser c+seln c⇌ac c+scys L c
   acser c O-Acetyl-L-serine + seln c Selenide ⇌ ac c Acetate + scys L c S-Sulfo-L-cysteine  (cytosol)
   Genes: WP_014621180 or WP_011225850

139. 14.0h c+5.0malcoa c+10.0nadph c+ivcoa c→5.0co2 c+6.0coa c+4.0h2o c+10.0nadp c+fa3 c, EC 2.3.1.41
   14 h c H+ + 10 nadph c Nicotinamide adenine dinucleotide phosphate - reduced + ivcoa c Isovaleryl-CoA + 5 malcoa c Malonyl CoA C24H33N7O19P3S → 5 co2 c CO2 CO2 + 10 nadp c Nicotinamide adenine dinucleotide phosphate + fa3 c Fatty acid (Iso-C15:0) + 4 h2o c H2O H2O + 6 coa c Coenzyme A  (cytosol)

140. coa c+pyr c→accoa c+for c, EC 2.3.1.54
   pyr c Pyruvate + coa c Coenzyme A → accoa c Acetyl-CoA + for c Formate  (cytosol)

141. accoa c+h2o c+oaa c→cit c+coa c+h c, EC 2.3.3.3, 2.3.3.1, 2.3.3.16
   accoa c Acetyl-CoA + oaa c Oxaloacetate + h2o c H2O H2O → h c H+ + cit c Citrate + coa c Coenzyme A  (cytosol)
   Genes: WP_014621728

142. cit c⇌icit c, EC 4.2.1.3
   cit c Citrate ⇌ icit c Isocitrate  (cytosol)
   Genes: WP_014621729

143. icit c+nadp c⇌akg c+co2 c+nadph c, EC 1.1.1.42
   icit c Isocitrate + nadp c Nicotinamide adenine dinucleotide phosphate ⇌ akg c 2-Oxoglutarate + nadph c Nicotinamide adenine dinucleotide phosphate - reduced + co2 c CO2 CO2  (cytosol)
   Genes: WP_014621727

144. glu L c+ohpb c⇌akg c+phthr c, EC 2.6.1.52
   glu L c L-Glutamate + ohpb c 2-Oxo-3-hydroxy-4-phosphobutanoate ⇌ akg c 2-Oxoglutarate + phthr c O-Phospho-4-hydroxy-L-threonine  (cytosol)
   Genes: WP_011227455

145. akg c+ptrc c→4abutn c+glu L c, EC 2.6.1.29, 2.6.1.82
   akg c 2-Oxoglutarate + ptrc c Putrescine → glu L c L-Glutamate + 4abutn c 4-Aminobutanal  (cytosol)
   Genes: WP_011680827

146. 4abutn c+h2o c+nad c→4abut c+2.0h c+nadh c, EC 1.2.1.3, 1.2.1.19
   nad c Nicotinamide adenine dinucleotide + 4abutn c 4-Aminobutanal + h2o c H2O H2O → 4abut c 4-Aminobutanoate + 2 h c H+ + nadh c Nicotinamide adenine dinucleotide - reduced  (cytosol)
   Genes: WP_002951091

147. 2.0ala D c+atp c⇌adp c+alaala c+h c+pi c, EC 6.3.2.4
   2 ala D c D-Alanine + atp c ATP C10H12N5O13P3 ⇌ pi c Phosphate + adp c ADP C10H12N5O10P2 + h c H+ + alaala c D-Alanyl-D-alanine  (cytosol)
   Genes: WP_014621882

148. alaala c+atp c+ugmd c→adp c+h c+pi c+ugmda c, EC 6.3.2.10
   alaala c D-Alanyl-D-alanine + ugmd c UDP-N-acetylmuramoyl-L-alanyl-D-gamma-glutamyl-meso-2,6-diaminopimelate + atp c ATP C10H12N5O13P3 → pi c Phosphate + adp c ADP C10H12N5O10P2 + h c H+ + ugmda c UDP-N-acetylmuramoyl-L-alanyl-D-glutamyl-meso-2,6-diaminopimeloyl-D-alanyl-D-alanine  (cytosol)
   Genes: WP_014608619

149. hmgth c+nad c⇌Sfglutth c+h c+nadh c, EC 1.1.1.284
   nad c Nicotinamide adenine dinucleotide + hmgth c Hydroxymethylglutathione ⇌ Sfglutth c S-Formylglutathione + h c H+ + nadh c Nicotinamide adenine dinucleotide - reduced  (cytosol)
   Genes: WP_011681096

150. 2.0h c+h2o c+urea c⇌co2 c+2.0nh4 c, EC 3.5.1.5
   2 h c H+ + urea c Urea CH4N2O + h2o c H2O H2O ⇌ co2 c CO2 CO2 + 2 nh4 c Ammonium  (cytosol)

151. glu L c+h2o c+nadp c⇌akg c+h c+nadph c+nh4 c, EC 1.4.1.13, 1.4.1.3, 1.4.1.4
   glu L c L-Glutamate + nadp c Nicotinamide adenine dinucleotide phosphate + h2o c H2O H2O ⇌ akg c 2-Oxoglutarate + h c H+ + nadph c Nicotinamide adenine dinucleotide phosphate - reduced + nh4 c Ammonium  (cytosol)
   Genes: WP_011680803

152. akg c+ala L c⇌glu L c+pyr c, EC 2.6.1.2
   akg c 2-Oxoglutarate + ala L c L-Alanine ⇌ glu L c L-Glutamate + pyr c Pyruvate  (cytosol)
   Genes: WP_011680586 or WP_014621227 or WP_014621460 or WP_011226456 or WP_011680761

153. accoa c+glu L c→acglu c+coa c+h c, EC 2.3.1.1
   accoa c Acetyl-CoA + glu L c L-Glutamate → acglu c N-Acetyl-L-glutamate + h c H+ + coa c Coenzyme A  (cytosol)
   Genes: WP_014621229

154. accoa c+h2o c+thdp c⇌coa c+acamoxm c, EC 2.3.1.89
   accoa c Acetyl-CoA + thdp c 2,3,4,5-Tetrahydrodipicolinate + h2o c H2O H2O ⇌ coa c Coenzyme A + acamoxm c N Acetyl L 2 amino 6 oxopimelate C9H11NO6  (cytosol)
   Genes: WP_002951996

155. glu L c+acamoxm c→akg c+26dapime c
   glu L c L-Glutamate + acamoxm c N Acetyl L 2 amino 6 oxopimelate C9H11NO6 → akg c 2-Oxoglutarate + 26dapime c N6 Acetyl LL 2 6 diaminopimelate C9H15N2O5  (cytosol)
   Genes: WP_011680586 or WP_014621227 or WP_014621460 or WP_011226456 or WP_011680761

156. akg c+sl26da c⇌glu L c+sl2a6o c, EC 2.6.1.17
   akg c 2-Oxoglutarate + sl26da c N-Succinyl-LL-2,6-diaminoheptanedioate ⇌ glu L c L-Glutamate + sl2a6o c N-Succinyl-2-L-amino-6-oxoheptanedioate  (cytosol)
   Genes: WP_011680827

157. atp c+glu L c+ptrc c→adp c+ggptrc c+h c+pi c, EC 6.3.1.11
   glu L c L-Glutamate + ptrc c Putrescine + atp c ATP C10H12N5O13P3 → pi c Phosphate + adp c ADP C10H12N5O10P2 + h c H+ + ggptrc c Gamma-glutamyl-putrescine  (cytosol)
   Genes: WP_011681641

158. 3sala c+2.0h c→ala L c+so2 c, EC 4.1.1.12, 4.4.1.1
   2 h c H+ + 3sala c 3-Sulfino-L-alanine → ala L c L-Alanine + so2 c Sulfur dioxide  (cytosol)
   Genes: WP_011680670 or WP_014608554 or WP_002949814

159. ala L c+atp c+trnaala c→alatrna c+amp c+ppi c, EC 6.1.1.7
   trnaala c TRNA(Ala) + ala L c L-Alanine + atp c ATP C10H12N5O13P3 → amp c AMP C10H12N5O7P + alatrna c L-Alanyl-tRNA(Ala) + ppi c Diphosphate  (cytosol)
   Genes: WP_002949898